AGORA 1.03 Stenotrophomonas maltophilia D457: Vitamin B2 metabolism
Organism: Stenotrophomonas maltophilia D457
16 reactions and 16 genes.

1. 3,4-Dihydroxy-2-butanone-4-phosphate synthase (DB4PS), EC 4.1.99.12
   D-ribulose 5-phosphate(2-) -> 3,4-dihydroxy-2-butanone 4-phosphate + Formate + proton  (cytosol)
   Genes: 1163399.5.peg.3862 or 1163399.5.peg.629

2. riboflavin synthase (RBFSa), EC 2.5.1.78, 2.5.1.9
   4-(1-D-Ribitylamino)-5-aminouracil + 3,4-dihydroxy-2-butanone 4-phosphate -> 6,7-Dimethyl-8-(1-D-ribityl)lumazine + 2 Water + hydrogenphosphate  (cytosol)
   Genes: 1163399.5.peg.630

3. riboflavin synthase (RBFSb), EC 2.5.1.9
   2 6,7-Dimethyl-8-(1-D-ribityl)lumazine -> 4-(1-D-Ribitylamino)-5-aminouracil + Riboflavin  (cytosol)
   Genes: 1163399.5.peg.628

4. flavin reductase (NAD) (FLVRx), EC 1.5.1.36, 1.5.1.41
   proton + Nicotinamide adenine dinucleotide - reduced + Riboflavin -> Nicotinamide adenine dinucleotide + Reduced riboflavin  (cytosol)
   Genes: g.25005.CDS.1101

5. Riboflavin Kinase (RBFK), EC 2.7.1.26
   ATP + Riboflavin -> ADP + FMN + proton  (cytosol)
   Genes: 1163399.5.peg.1212

6. FMN Adenylyltransferase (FMNAT), EC 2.7.7.2
   ATP + FMN + proton -> Flavin adenine dinucleotide oxidized + Diphosphate  (cytosol)
   Genes: 1163399.5.peg.1212

7. FMN reductase (FMNRx), EC 1.5.1.-, 1.5.1.36, 1.5.1.39
   FMN + proton + Nicotinamide adenine dinucleotide - reduced -> Reduced FMN + Nicotinamide adenine dinucleotide  (cytosol)
   Genes: g.25005.CDS.2098 or g.25005.CDS.1878

8. Ferroxidase (FERO), EC 1.16.3.1
   4 Fe2+ + 4 proton + O2 -> 4 Fe3+ + 2 Water  (cytosol)
   Genes: g.25005.CDS.3584

9. GTP cyclohydrolase II (GTPCII)
   GTP + 3 Water -> 2,5-Diamino-6-hydroxy-4-(5-phosphoribosylamino)-pyrimidine + Formate + 2 proton + Diphosphate  (cytosol)
   Genes: g.25005.CDS.3965 or g.25005.CDS.469

10. diaminohydroxyphosphoribosylaminopyrimidine deaminase (DHPPDA)
   2,5-Diamino-6-hydroxy-4-(5-phosphoribosylamino)-pyrimidine + Water + proton -> 5-Amino-6-(5-phosphoribosylamino)uracil + Ammonium  (cytosol)
   Genes: g.25005.CDS.7 and g.25005.CDS.7

11. 5-amino-6-(5-phosphoribosylamino)uracil reductase (APRAUR), EC 1.1.1.193
   5-Amino-6-(5-phosphoribosylamino)uracil + proton + Nicotinamide adenine dinucleotide phosphate - reduced -> 5-Amino-6-(5-phosphoribitylamino)uracil + Nicotinamide adenine dinucleotide phosphate  (cytosol)
   Genes: 1163399.5.peg.623

12. pyrimidine phosphatase (PMDPHT), EC 3.1.3.-, 3.1.3.104
   5-Amino-6-(5-phosphoribitylamino)uracil + Water -> 4-(1-D-Ribitylamino)-5-aminouracil + hydrogenphosphate  (cytosol)
   Genes: unknown gene

13. GTP cyclohydrolase II (25drapp) (GTPCII2), EC 3.5.4.25
   GTP + 3 Water -> 2,5-Diamino-6-(ribosylamino)-4-(3H)-pyrimidinone 5-phosphate + Formate + 2 proton + Diphosphate  (cytosol)
   Genes: 1163399.5.peg.3862 or 1163399.5.peg.629

14. diaminohydroxyphosphoribosylaminopryrimidine deaminase (25drapp) (DHPPDA2), EC 3.5.4.26
   2,5-Diamino-6-(ribosylamino)-4-(3H)-pyrimidinone 5-phosphate + Water + proton -> 5-Amino-6-(5-phosphoribosylamino)uracil + Ammonium  (cytosol)
   Genes: 1163399.5.peg.623

15. GTP diphosphokinase (GTPDPK), EC 2.7.6.5
   ATP + GTP -> AMP + Guanosine 3-diphosphate 5-triphosphate + proton  (cytosol)
   Genes: g.25005.CDS.3770 or g.25005.CDS.3417

16. 5-Nucleotidase (dTMP) (NTD5_a), EC 3.1.3.35, 3.1.3.5, 3.1.3.89
   Water + NMN -> hydrogenphosphate + N-Ribosylnicotinamide  (cytosol)
   Genes: g.25005.CDS.2872

Genes: 1163399.5.peg.623, 1163399.5.peg.3862, 1163399.5.peg.629, g.25005.CDS.7, g.25005.CDS.3584, g.25005.CDS.1101, 1163399.5.peg.1212, g.25005.CDS.2098, g.25005.CDS.1878, g.25005.CDS.3965, g.25005.CDS.469, g.25005.CDS.3770, g.25005.CDS.3417, g.25005.CDS.2872, 1163399.5.peg.630, 1163399.5.peg.628